# Cardiolipin Biosynthesis CL(i-12:0/a-13:0/i-16:0/i-22:0)[rac] (SMP0589291)

Organism: Rattus norvegicus
Category: Metabolite Pathway / Metabolic
Propagated by homology from SMP0357136

## Summary
Cardiolipin (CL) is an important component of the inner mitochondrial membrane where it constitutes about 20% of the total lipid composition. It is essential for the optimal function of numerous enzymes that are involved in mitochondrial energy metabolism (Wikipedia). Cardiolipin biosynthesis occurs mainly in the mitochondria, but there also exists an alternative synthesis route for CDP-diacylglycerol that takes place in the endoplasmic reticulum. This second route may supplement this pathway. All membrane-localized enzymes are coloured dark green in the image. First, dihydroxyacetone phosphate (or glycerone phosphate) from glycolysis is used by the cytosolic enzyme glycerol-3-phosphate dehydrogenase [NAD(+)] to synthesize sn-glycerol 3-phosphate. Second, the mitochondrial outer membrane enzyme glycerol-3-phosphate acyltransferase esterifies an acyl-group to the sn-1 position of sn-glycerol 3-phosphate to form 1-acyl-sn-glycerol 3-phosphate (lysophosphatidic acid or LPA). Third, the enzyme 1-acyl-sn-glycerol-3-phosphate acyltransferase converts LPA into phosphatidic acid (PA or 1,2-diacyl-sn-glycerol 3-phosphate) by esterifying an acyl-group to the sn-2 position of the glycerol backbone. PA is then transferred to the inner mitochondrial membrane to continue cardiolipin synthesis. Fourth, magnesium-dependent phosphatidate cytidylyltransferase catalyzes the conversion of PA into CDP-diacylglycerol. Fifth, CDP-diacylglycerol--glycerol-3-phosphate 3-phosphatidyltransferase synthesizes phosphatidylglycerophosphate (PGP). Sixth, phosphatidylglycerophosphatase and protein-tyrosine phosphatase dephosphorylates PGP to form phosphatidylglycerol (PG). Last, cardiolipin synthase catalyzes the synthesis of cardiolipin by transferring a phosphatidyl group from a second CDP-diacylglycerol to PG. It requires a divalent metal cation cofactor.

## References
PMID 15057822, PMID 22673903, PMID 15489334, PMID 15632090